EMBL GEMs Brevibacterium ravenspurgense 5401308 CCUG 53855: Citric Acid Cycle
Organism: Brevibacterium ravenspurgense 5401308 CCUG 53855
16 reactions and 17 genes.
The model file names no subsystems; reactions are grouped by the subsystem or pathway that their identifiers have in BiGG, VMH, KEGG or MetaCyc, so a group may be only a fragment of its pathway.

1. Oxoglutarate dehydrogenase (dihydrolipoamide S-succinyltransferase), EC 2.3.1.61
   CoA + S Succinyldihydrolipoamide => Succinyl-CoA + Dihydrolipoamide  (cytosol)
   Genes: WP_019174951.1

2. Succinyl-CoA synthetase (ADP-forming), EC 6.2.1.5
   ATP + CoA + Succinate <=> ADP + Phosphate + Succinyl-CoA  (cytosol)
   Genes: WP_019174686.1 and WP_019174687.1

3. Fumarate reductase, EC 1.3.99.1
   2-Demethylmenaquinol 8 + Fumarate => 2-Demethylmenaquinone 8 + Succinate  (cytosol)
   Genes: WP_019174676.1 and WP_019174677.1 and WP_019174678.1 and WP_019174679.1

4. Fumarase, EC 4.2.1.2
   Fumarate + H2O <=> L-Malate  (cytosol)
   Genes: WP_019175598.1

5. Malate dehydrogenase, EC 1.1.1.37
   L-Malate + NAD+ <=> H+ + NADH + Oxaloacetate  (cytosol)
   Genes: WP_019174523.1 or WP_019174980.1

6. Citrate synthase, EC 2.3.3.3
   Acetyl-CoA + H2O + Oxaloacetate => Citrate + CoA + H+  (cytosol)
   Genes: WP_019174569.1 or WP_019175497.1

7. Aconitase, EC 4.2.1.3
   Citrate <=> Isocitrate  (cytosol)
   Genes: WP_019175232.1

8. Aconitase (half-reaction B, Isocitrate hydro-lyase), EC 4.2.1.3
   Cis-Aconitate + H2O <=> Isocitrate  (cytosol)
   Genes: WP_019175232.1

9. Isocitrate dehydrogenase (NADP), EC 1.1.1.42
   Isocitrate + NADP+ <=> 2-Oxoglutarate + CO2 + NADPH  (cytosol)
   Genes: WP_019175510.1

10. 2 oxoglutarate decarboxylase, EC 4.1.1.71
   2-Oxoglutarate + H+ => CO2 + Succinic semialdehyde  (cytosol)
   Genes: WP_019175458.1

11. Aconitase (half-reaction A, Citrate hydro-lyase), EC 4.2.1.3
   Citrate <=> Cis-Aconitate + H2O  (cytosol)
   Genes: WP_019175232.1

12. Citrate lyase, EC 4.1.3.6
   Citrate => Acetate + Oxaloacetate  (cytosol)
   Genes: WP_019174527.1

13. Malate dehydrogenase (ubiquinone 8 as acceptor)
   L-Malate + Ubiquinone-8 => Oxaloacetate + Ubiquinol-8  (cytosol)
   Genes: WP_019174408.1

14. Malate dehydrogenase (menaquinone 8 as acceptor)
   L-Malate + Menaquinone 8 => Menaquinol 8 + Oxaloacetate  (cytosol)
   Genes: WP_019174408.1

15. Fumarate reductase
   Fumarate + Menaquinol 8 => Menaquinone 8 + Succinate  (cytosol)
   Genes: WP_019174676.1 and WP_019174677.1 and WP_019174678.1 and WP_019174679.1

16. Succinate dehydrogenase, EC 1.3.5.1
   FADH2 + Fumarate => FAD + Succinate  (cytosol)
   Genes: WP_019174676.1 and WP_019174677.1 and WP_019174678.1 and WP_019174679.1

Genes: WP_019175232.1, WP_019174951.1, WP_019174527.1, WP_019174569.1, WP_019175497.1, WP_019174676.1, WP_019174677.1, WP_019174678.1, WP_019174679.1, WP_019175598.1, WP_019175510.1, WP_019174523.1, WP_019174980.1, WP_019174408.1, WP_019175458.1, WP_019174686.1, WP_019174687.1